# De Novo Triacylglycerol Biosynthesis TG(i-21:0/19:0/i-14:0) (SMP0040960, PW041864)

Organism: Homo sapiens
Category: Metabolic

## Description
A triglyceride (TG, triacylglycerol, TAG, or triacylglyceride) is an ester derived from glycerol and three fatty acids. Triglycerides are the main constituents of body fat in humans and other animals, as well as vegetable fat. They are also present in the blood to enable the bidirectional transference of adipose fat and blood glucose from the liver, and are a major component of human skin oils. (Wikipedia) De novo biosynthesis of triglycerides is also known as the phosphatidic acid pathway, and it is mainly associated with the liver and adipose tissue. All membrane-localized enzymes are coloured dark green in the image. First, dihydroxyacetone phosphate (or glycerone phosphate) from glycolysis is used by the cytosolic enzyme glycerol-3-phosphate dehydrogenase [NAD(+)] to synthesize sn-glycerol 3-phosphate. Second, the mitochondrial outer membrane enzyme glycerol-3-phosphate acyltransferase esterifies an acyl-group to the sn-1 position of sn-glycerol 3-phosphate to form 1-acyl-sn-glycerol 3-phosphate (lysophosphatidic acid or LPA). The next three steps are localized to the endoplasmic reticulum membrane. The enzyme 1-acyl-sn-glycerol-3-phosphate acyltransferase converts LPA into phosphatidic acid (1,2-diacyl-sn-glycerol 3-phosphate) by esterifying an acyl-group to the sn-2 position of the glycerol backbone. Next, magnesium-dependent phosphatidate phosphatase catalyzes the conversion of phosphatidic acid into diacylglycerol. Last, the enzyme diacylglycerol O-acyltransferase synthesizes triacylglycerol from diacylglycerol and a fatty acyl-CoA.

## Proteins
Glycerol-3-phosphate acyltransferase 1, mitochondrial (GPAM, Q9HCL2); Glycerol-3-phosphate dehydrogenase [NAD(+)], cytoplasmic (GPD1, P21695); 1-acyl-sn-glycerol-3-phosphate acyltransferase alpha (AGPAT1, Q99943); Diacylglycerol O-acyltransferase 1 (DGAT1, O75907); Phosphatidate phosphatase LPIN1 (LPIN1, Q14693)

## Metabolites
Coenzyme A; DG(i-21:0/19:0/0:0); Dihydroxyacetone phosphate; Glycerol 3-phosphate; Hydrogen Ion; Isoheneicosanoyl-CoA; Isotetradecanoyl-CoA; LPA(i-21:0/0:0); NAD; NADH; Nonadecanoyl-CoA; PA(i-21:0/19:0); Phosphate; TG(i-21:0/19:0/i-14:0); Water

## Reactions
1. NADH + Dihydroxyacetone phosphate + Hydrogen Ion => NAD + Glycerol 3-phosphate; enzyme: Glycerol-3-phosphate dehydrogenase [NAD(+)], cytoplasmic (GPD1)
2. Isoheneicosanoyl-CoA + Glycerol 3-phosphate => Coenzyme A + LPA(i-21:0/0:0); enzyme: Glycerol-3-phosphate acyltransferase 1, mitochondrial (GPAM)
3. Nonadecanoyl-CoA + LPA(i-21:0/0:0) => Coenzyme A + PA(i-21:0/19:0); enzyme: 1-acyl-sn-glycerol-3-phosphate acyltransferase alpha (AGPAT1)
4. PA(i-21:0/19:0) + Water => DG(i-21:0/19:0/0:0) + Phosphate; enzyme: Phosphatidate phosphatase LPIN1 (LPIN1)
5. Isotetradecanoyl-CoA + DG(i-21:0/19:0/0:0) => Coenzyme A + TG(i-21:0/19:0/i-14:0); enzyme: Diacylglycerol O-acyltransferase 1 (DGAT1)

## Linked pathways
Glycolysis via Dihydroxyacetone phosphate

## References
PMID 18238778, PMID 21873652, PMID 16214399, PMID 8944226, PMID 24549054, PMID 7772607, PMID 14702039, PMID 17974005